A KEGG organism pathway
Organism: Arthrobacter sp. QXT-31 (Prokaryotes > Bacteria > Actinomycetota > Arthrobacter)
Projected from a reference pathway through KEGG orthologs, so not all of it need apply to this organism.

Reactions:
  L-Tryptophan => L-Formylkynurenine. L-Tryptophan + Oxygen <=> L-Formylkynurenine (R00678, EC 1.13.11.11). Catalysed by tryptophan 2,3-dioxygenase: BWQ92_02845.
  3-Hydroxy-L-kynurenine => 3-Hydroxyanthranilate. 3-Hydroxy-L-kynurenine + H2O <=> 3-Hydroxyanthranilate + L-Alanine (R02668, EC 3.7.1.3). Catalysed by kynureninase: BWQ92_02840.
  3-Hydroxyanthranilate => Cinnavalininate. 2 3-Hydroxyanthranilate + 4 Oxygen <=> Cinnavalininate + 2 Superoxide + 2 Hydrogen peroxide + 2 H+ (R02670, EC 1.11.1.21, 1.11.1.6). Catalysed by catalase: BWQ92_04300; catalase-peroxidase: BWQ92_01840.
  (Indol-3-yl)acetamide => Indole-3-acetate. (Indol-3-yl)acetamide + H2O <=> Indole-3-acetate + Ammonia (R03096, EC 3.5.1.4). Catalysed by amidase: BWQ92_08905.
  3-Indoleacetonitrile => Indole-3-acetate. 3-Indoleacetonitrile + 2 H2O <=> Indole-3-acetate + Ammonia (R03093, EC 3.5.5.1). Catalysed by nitrilase: BWQ92_21125.
  L-Formylkynurenine => Formylanthranilate. L-Formylkynurenine + H2O <=> Formylanthranilate + L-Alanine (R03936, EC 3.7.1.3). Catalysed by kynureninase: BWQ92_02840.
  L-Kynurenine => Anthranilate. L-Kynurenine + H2O <=> Anthranilate + L-Alanine (R00987, EC 3.7.1.3). Catalysed by kynureninase: BWQ92_02840.
  2-Oxoadipate => Glutaryl-CoA. 2-Oxoadipate + CoA + NAD+ <=> Glutaryl-CoA + CO2 + NADH + H+ (R01933, EC 1.2.1.-). Catalysed by dihydrolipoyl dehydrogenase: BWQ92_01920, BWQ92_00945.
  Glutaryl-CoA => Crotonoyl-CoA. Glutaryl-CoA + Electron-transferring flavoprotein <=> Crotonoyl-CoA + Reduced electron-transferring flavoprotein + CO2 (R02488, EC 1.3.8.6). Catalysed by glutaryl-CoA dehydrogenase: BWQ92_07180, BWQ92_16160, BWQ92_03145, BWQ92_07750.
  Crotonoyl-CoA => (S)-3-Hydroxybutanoyl-CoA. (S)-3-Hydroxybutanoyl-CoA <=> Crotonoyl-CoA + H2O (R03026, EC 4.2.1.17). Catalysed by enoyl-CoA hydratase: BWQ92_07790.
  Acetoacetyl-CoA => Acetyl-CoA. 2 Acetyl-CoA <=> CoA + Acetoacetyl-CoA (R00238, EC 2.3.1.9). Catalysed by acetyl-CoA C-acetyltransferase: BWQ92_21230, BWQ92_21735, BWQ92_16465, BWQ92_04000.
  Melatonin => 6-Hydroxymelatonin. Melatonin + [Reduced NADPH---hemoprotein reductase] + Oxygen <=> 6-Hydroxymelatonin + [Oxidized NADPH---hemoprotein reductase] + H2O (R03629, EC 1.14.14.1). Catalysed by cytochrome P450 / NADPH-cytochrome P450 reductase: BWQ92_15495.

The pathway described above: Tryptophan metabolism - Arthrobacter sp. QXT-31
KEGG pathway arq00380
Class: Metabolism > Amino acid metabolism
